One subsystem of Path2Models BMID000000141939, a genome-scale metabolic model of Actinosynnema mirum (strain ATCC 29888 / DSM 43827 / NBRC 14064 / IMRU 3971): 26 reactions and 35 genes.
The model assigns no subsystems; reactions are grouped by the KEGG pathway of their KEGG reaction, so a group may be only a fragment of its pathway. Arrows are two-way because the pipeline did not curate directions.

- CoA + 3-oxohexanoyl-CoA ⇌ acetyl-CoA(4-) + butanoyl-CoA in the intracellular. butanoyl-CoA:acetyl-CoA C-butanoyltransferase (EC 2.3.1.155, 2.3.1.16, 2.3.1.9), encoded by Amir_0699 or Amir_4371 or Amir_5668 or Amir_6104 or Amir_6972 or Amir_1544. KEGG R01177.
- CoA + 3-oxooctanoyl-CoA ⇌ acetyl-CoA(4-) + hexanoyl-CoA in the intracellular. Hexanoyl-CoA:acetyl-CoA C-acyltransferase (EC 2.3.1.155, 2.3.1.16, 2.3.1.9), encoded by Amir_1544. KEGG R04747.
- CoA + 3-oxodecanoyl-CoA ⇌ acetyl-CoA(4-) + octanoyl-CoA(4-) in the intracellular. Octanoyl-CoA:acetyl-CoA C-acyltransferase (EC 2.3.1.155, 2.3.1.16, 2.3.1.9), encoded by Amir_1544. KEGG R03778.
- CoA + 3-oxolauroyl-CoA ⇌ acetyl-CoA(4-) + decanoyl-CoA in the intracellular. Decanoyl-CoA:acetyl-CoA C-acyltransferase (EC 2.3.1.155, 2.3.1.16, 2.3.1.9), encoded by Amir_1544. KEGG R04742.
- CoA + 3-oxotetradecanoyl-CoA ⇌ acetyl-CoA(4-) + lauroyl-CoA(4-) in the intracellular. Lauroyl-CoA:acetyl-CoA C-acyltransferase (EC 2.3.1.155, 2.3.1.16, 2.3.1.9), encoded by Amir_1544. KEGG R03858.
- CoA + 3-oxopalmitoyl-CoA(4-) ⇌ acetyl-CoA(4-) + myristoyl-CoA(4-) in the intracellular. myristoyl-CoA:acetylCoA C-myristoyltransferase (EC 2.3.1.155, 2.3.1.16, 2.3.1.9), encoded by Amir_1544. KEGG R03991.
- H(+) + NADPH + trans-tetradec-2-enoyl-CoA ⇌ myristoyl-CoA(4-) + NADP(+) in the intracellular. trans-Tetradec-2-enoyl-CoA reductase (EC 1.3.1.38, 1.3.1.8), encoded by Amir_1045 or Amir_1598 or Amir_3461 or Amir_5666. KEGG R03989.
- H(+) + (E)-hexadec-2-enoyl-CoA + NADPH ⇌ NADP(+) + palmitoyl-CoA in the intracellular. hexadecanoyl-CoA:NADP+ trans-2-oxidoreductase (EC 1.3.1.38, 1.3.1.8), encoded by Amir_1045 or Amir_1598 or Amir_3461 or Amir_5666. KEGG R01278.
- H(+) + NADPH + trans-dodec-2-enoyl-CoA(4-) ⇌ lauroyl-CoA(4-) + NADP(+) in the intracellular. trans-Dodec-2-enoyl-CoA reductase (EC 1.3.1.38, 1.3.1.8), encoded by Amir_1045 or Amir_1598 or Amir_3461 or Amir_5666. KEGG R03856.
- H(+) + trans-dec-2-enoyl-CoA + NADPH ⇌ decanoyl-CoA + NADP(+) in the intracellular. trans-Dec-2-enoyl-CoA reductase (EC 1.3.1.38, 1.3.1.8), encoded by Amir_1045 or Amir_1598 or Amir_3461 or Amir_5666. KEGG R04753.
- H(+) + NADPH + trans-oct-2-enoyl-CoA ⇌ octanoyl-CoA(4-) + NADP(+) in the intracellular. trans-Oct-2-enoyl-CoA reductase (EC 1.3.1.38, 1.3.1.8), encoded by Amir_1045 or Amir_1598 or Amir_3461 or Amir_5666. KEGG R03776.
- H(+) + NADPH + trans-hex-2-enoyl-CoA ⇌ NADP(+) + hexanoyl-CoA in the intracellular. trans-Hex-2-enoyl-CoA reductase (EC 1.3.1.38, 1.3.1.8), encoded by Amir_1045 or Amir_1598 or Amir_3461 or Amir_5666. KEGG R06985.
- H(+) + trans-2,3-didehydroacyl-CoA + NADPH ⇌ acyl-CoA + NADP(+) in the intracellular. acyl-CoA:NADP+ 2-oxidoreductase (EC 1.3.1.37, 1.3.1.38, 1.3.1.8, 1.3.1.93), encoded by MetaCyc_GH7R_3711_MONOMER. KEGG R00385, R00387.
- H2O + palmitoyl-CoA ⇌ H(+) + palmitate + CoA in the intracellular. Palmitoyl-CoA hydrolase (EC 3.1.2.2, 3.1.2.22), encoded by Amir_5686 or Amir_1383 or Amir_4468 or Amir_6735 or MetaCyc_GH7R_6214_MONOMER. KEGG R01274.
- H(+) + NADH(2-) + 3-oxohexanoyl-CoA ⇌ (S)-3-hydroxyhexanoyl-CoA + NAD(+) in the intracellular. (S)-hydroxyhexanoyl-CoA:NAD+ oxidoreductase (EC 1.1.1.211, 1.1.1.35), encoded by Amir_4372 or Amir_5669. KEGG R04748.
- H2O + trans-hex-2-enoyl-CoA ⇌ (S)-3-hydroxyhexanoyl-CoA in the intracellular. (S)-Hydroxyhexanoyl-CoA hydro-lyase (EC 4.2.1.-, 4.2.1.17, 4.2.1.74), encoded by Amir_3165 or Amir_4372 or Amir_5669 or Amir_6065 or Amir_6226 or Amir_6663. KEGG R04749.
- H(+) + NADH(2-) + 3-oxooctanoyl-CoA ⇌ (S)-3-hydroxyoctanoyl-CoA + NAD(+) in the intracellular. (S)-hydroxyoctanoyl-CoA:NAD+ oxidoreductase (EC 1.1.1.211, 1.1.1.35), encoded by Amir_4372 or Amir_5669. KEGG R04745.
- H2O + trans-oct-2-enoyl-CoA ⇌ (S)-3-hydroxyoctanoyl-CoA in the intracellular. (S)-Hydroxyoctanoyl-CoA hydro-lyase (EC 4.2.1.17, 4.2.1.74), encoded by Amir_3165 or Amir_4372 or Amir_5669 or Amir_6065 or Amir_6226 or Amir_6663. KEGG R04746.
- H(+) + NADH(2-) + 3-oxodecanoyl-CoA ⇌ (S)-3-hydroxydecanoyl-CoA + NAD(+) in the intracellular. (S)-hydroxydecanoyl-CoA:NAD+ oxidoreductase (EC 1.1.1.211, 1.1.1.35), encoded by Amir_4372 or Amir_5669. KEGG R04743.
- H2O + trans-dec-2-enoyl-CoA ⇌ (S)-3-hydroxydecanoyl-CoA in the intracellular. (S)-Hydroxydecanoyl-CoA hydro-lyase (EC 4.2.1.17, 4.2.1.74), encoded by Amir_3165 or Amir_4372 or Amir_5669 or Amir_6065 or Amir_6226 or Amir_6663 or MetaCyc_GH7R_806_MONOMER or MetaCyc_GH7R_1258_MONOMER or MetaCyc_GH7R_1797_MONOMER or MetaCyc_GH7R_1806_MONOMER or MetaCyc_GH7R_3212_MONOMER or MetaCyc_GH7R_5187_MONOMER or MetaCyc_GH7R_5347_MONOMER or MetaCyc_GH7R_5369_MONOMER or MetaCyc_GH7R_5378_MONOMER or MetaCyc_GH7R_6130_MONOMER or MetaCyc_GH7R_6192_MONOMER or MetaCyc_GH7R_6292_MONOMER or MetaCyc_GH7R_6734_MONOMER. KEGG R04744.
- H(+) + NADH(2-) + 3-oxolauroyl-CoA ⇌ (S)-3-hydroxylauroyl-CoA + NAD(+) in the intracellular. (S)-3-hydroxydodecanoyl-CoA:NAD+ oxidoreductase (EC 1.1.1.211, 1.1.1.35), encoded by Amir_4372 or Amir_5669. KEGG R04741.
- H2O + trans-dodec-2-enoyl-CoA(4-) ⇌ (S)-3-hydroxylauroyl-CoA in the intracellular. (S)-3-Hydroxydodecanoyl-CoA hydro-lyase (EC 4.2.1.17, 4.2.1.74), encoded by Amir_3165 or Amir_4372 or Amir_5669 or Amir_6065 or Amir_6226 or Amir_6663. KEGG R04170.
- H(+) + NADH(2-) + 3-oxotetradecanoyl-CoA ⇌ (S)-3-hydroxytetradecanoyl-CoA + NAD(+) in the intracellular. (S)-3-Hydroxytetradecanoyl-CoA:NAD+ oxidoreductase (EC 1.1.1.211, 1.1.1.35), encoded by Amir_4372 or Amir_5669. KEGG R04739.
- H2O + trans-tetradec-2-enoyl-CoA ⇌ (S)-3-hydroxytetradecanoyl-CoA in the intracellular. (S)-3-Hydroxytetradecanoyl-CoA hydro-lyase (EC 4.2.1.17, 4.2.1.74), encoded by Amir_3165 or Amir_4372 or Amir_5669 or Amir_6065 or Amir_6226 or Amir_6663. KEGG R04740.
- H(+) + NADH(2-) + 3-oxopalmitoyl-CoA(4-) ⇌ NAD(+) + (S)-3-hydroxypalmitoyl-CoA in the intracellular. (S)-3-Hydroxyhexadecanoyl-CoA:NAD+ oxidoreductase (EC 1.1.1.211, 1.1.1.35), encoded by Amir_4372 or Amir_5669. KEGG R04737.
- H2O + (E)-hexadec-2-enoyl-CoA ⇌ (S)-3-hydroxypalmitoyl-CoA in the intracellular. (S)-3-Hydroxyhexadecanoyl-CoA hydro-lyase (EC 4.2.1.17, 4.2.1.74), encoded by Amir_3165 or Amir_4372 or Amir_5669 or Amir_6065 or Amir_6226 or Amir_6663. KEGG R04738.

Genes: Amir_0699, Amir_4371, Amir_5668, Amir_6104, Amir_6972, Amir_1544, Amir_4372, Amir_5669, Amir_3165, Amir_6065, Amir_6226, Amir_6663, MetaCyc_GH7R_806_MONOMER, MetaCyc_GH7R_1258_MONOMER, MetaCyc_GH7R_1797_MONOMER, MetaCyc_GH7R_1806_MONOMER, MetaCyc_GH7R_3212_MONOMER, MetaCyc_GH7R_5187_MONOMER, MetaCyc_GH7R_5347_MONOMER, MetaCyc_GH7R_5369_MONOMER, MetaCyc_GH7R_5378_MONOMER, MetaCyc_GH7R_6130_MONOMER, MetaCyc_GH7R_6192_MONOMER, MetaCyc_GH7R_6292_MONOMER, MetaCyc_GH7R_6734_MONOMER, Amir_5686, Amir_1383, Amir_4468, Amir_6735, MetaCyc_GH7R_6214_MONOMER, Amir_1045, Amir_1598, Amir_3461, Amir_5666, MetaCyc_GH7R_3711_MONOMER

Subsystem: Fatty acid elongation